Butanoate metabolism in an organism or community that the file does not name
Subsystem of GCF_001423985 (apachecolab/GEM-Generation-Pipeline), a genome-scale metabolic model of an organism or community that the file does not name. It holds 12 reactions and 15 genes.
The model file names no subsystems; reactions are grouped by the subsystem or pathway that their identifiers have in BiGG, VMH, KEGG or MetaCyc, so a group may be only a fragment of its pathway.

1. 3-HYDROXYBUTYRATE-DEHYDROGENASE-RXN (BDH), EC 1.1.1.30
   (R)-3-Hydroxybutanoate + NAD+ <-> Acetoacetate + H+ + NADH  (cytosol)
   Genes: WP_056066292.1
   Rhea 20521, 20522; KEGG R01361; MetaNetX MNXR96232

2. R R  butanediol dehydrogenase (BTDD_RR), EC 1.1.1.4
   R R 2 3 Butanediol + NAD+ <-> R Acetoin + H+ + NADH  (cytosol)
   Genes: WP_056071026.1
   MetaNetX MNXR96327

3. Acetoin dehydrogenase (ACTD), EC 1.1.1.303
   R Acetoin + NAD+ -> Diacetyl + H+ + NADH  (cytosol)
   Genes: WP_056065362.1 or WP_056069677.1
   Rhea 22900, 22901; KEGG R02855; MetaNetX MNXR95419

4. ACTD_1
   Diacetyl + NADH + H+ -> R Acetoin + NAD+  (cytosol)
   Genes: WP_056073724.1

5. Acetoin dehydrogenase (ACTDa)
   R Acetoin + NADP+ -> Diacetyl + H+ + NADPH  (cytosol)
   Genes: WP_056065362.1 or WP_056069677.1
   KEGG R02856; MetaNetX MNXR95421

6. SAOR
   Diacetyl + NADH + H+ -> S-acetoin + NAD+  (cytosol)
   Genes: WP_056073724.1

7. AAAN
   Acetaldehyde + Acetyl-CoA + H+ + NADH <-> S-acetoin + CoA + NAD+  (cytosol)
   Genes: WP_056069056.1 and WP_056072298.1

8. Butanol synthase (BTS), EC 1.1.1.-
   Butanal + H+ + NADH <-> 1-Butanol + NAD+  (cytosol)
   Genes: WP_056065362.1 or WP_056065631.1 or WP_056065996.1 or WP_056068898.1 or WP_056071551.1
   Rhea 33199, 33200; KEGG R03544; MetaNetX MNXR95728

9. Butanol synthase (NADPH) (BTS_nadph), EC 1.1.1.-, 1.1.1.1, 1.1.1.188, 1.1.1.2, 1.1.1.21
   Butanal + H+ + NADPH -> 1-Butanol + NADP+  (cytosol)
   KEGG R03545; MetaNetX MNXR95729

10. HCO3 equilibration reaction (HCO3E), EC 4.2.1.1
   CO2 + H2O <-> H+ + Bicarbonate  (cytosol)
   Genes: WP_056070959.1 or WP_082482208.1 (can also be spontaneous)
   Rhea 10748, 10749; KEGG R00132, R10092; MetaNetX MNXR100482

11. HMGL_2
   Hydroxymethylglutaryl CoA -> Acetoacetate + Acetyl-CoA  (cytosol)
   Genes: WP_056068449.1

12. T2ECR
   Crotonoyl-CoA + H+ + NADPH -> Butanoyl-CoA + NADP+  (cytosol)
   Genes: WP_056069107.1

Genes: WP_056069056.1, WP_056072298.1, WP_056065362.1, WP_056069677.1, WP_056073724.1, WP_056066292.1, WP_056071026.1, WP_056065631.1, WP_056065996.1, WP_056068898.1, WP_056071551.1, WP_056070959.1, WP_082482208.1, WP_056068449.1, WP_056069107.1